A KEGG organism pathway
Organism: Pectobacterium atrosepticum 21A (Prokaryotes > Bacteria > Enterobacteria > Pectobacterium)
Derived from the reference map by orthology, which does not show that the pathway is active here.

[Reactions]
  4-Hydroxy-2-oxopentanoate => Acetaldehyde + Pyruvate. Acetaldehyde + Pyruvate <=> 4-Hydroxy-2-oxopentanoate (R00750, EC 4.1.3.39). Catalysed by 4-hydroxy 2-oxovalerate aldolase: nahM (GZ59_14680).
  Acetaldehyde <=> Acetyl-CoA. Acetaldehyde + CoA + NAD+ <=> Acetyl-CoA + NADH + H+ (R00228, EC 1.2.1.10). Catalysed by acetaldehyde/propanal dehydrogenase: nahO (GZ59_14670).
  2-Hydroxymuconate <=> gamma-Oxalocrotonate (R03966, EC 5.3.2.6). Catalysed by 4-oxalocrotonate tautomerase: GZ59_23160, GZ59_07790.
  3-Oxoadipyl-CoA => Succinyl-CoA + Acetyl-CoA. Succinyl-CoA + Acetyl-CoA <=> CoA + 3-Oxoadipyl-CoA (R00829, EC 2.3.1.16). Catalysed by acetyl-CoA acyltransferase: fadA (GZ59_02190), GZ59_30850.
  3-Carboxy-cis,cis-muconate => 2-Carboxy-2,5-dihydro-5-oxofuran-2-acetate. 2-Carboxy-2,5-dihydro-5-oxofuran-2-acetate <=> 3-Carboxy-cis,cis-muconate (R03307, EC 5.5.1.2). Catalysed by 3-carboxy-cis,cis-muconate cycloisomerase: GZ59_17170.
  3-Hydroxypimeloyl-CoA => 3-Oxopimeloyl-CoA. 3-Hydroxypimeloyl-CoA + NAD+ <=> 3-Oxopimeloyl-CoA + NADH + H+ (R05305, EC 1.1.1.35). Catalysed by 3-hydroxyacyl-CoA dehydrogenase / enoyl-CoA hydratase / 3-hydroxybutyryl-CoA epimerase: GZ59_30840; 3-hydroxyacyl-CoA dehydrogenase / enoyl-CoA hydratase / 3-hydroxybutyryl-CoA epimerase / enoyl-CoA isomerase: fadB (GZ59_02200).
  3-Oxopimeloyl-CoA => Glutaryl-CoA. 3-Oxopimeloyl-CoA + CoA <=> Glutaryl-CoA + Acetyl-CoA (R05586, EC 2.3.1.16). Catalysed by acetyl-CoA acyltransferase: fadA, GZ59_30850.
  Crotonoyl-CoA => (S)-3-Hydroxybutanoyl-CoA. (S)-3-Hydroxybutanoyl-CoA <=> Crotonoyl-CoA + H2O (R03026, EC 4.2.1.17). Catalysed by 3-hydroxyacyl-CoA dehydrogenase / enoyl-CoA hydratase / 3-hydroxybutyryl-CoA epimerase: GZ59_30840; 3-hydroxyacyl-CoA dehydrogenase / enoyl-CoA hydratase / 3-hydroxybutyryl-CoA epimerase / enoyl-CoA isomerase: fadB.
  Acetoacetyl-CoA => Acetyl-CoA. 2 Acetyl-CoA <=> CoA + Acetoacetyl-CoA (R00238, EC 2.3.1.16, 2.3.1.9). Catalysed by acetyl-CoA C-acetyltransferase: atoB (GZ59_13080); acetyl-CoA acyltransferase: fadA, GZ59_30850.

Name of this pathway: Benzoate degradation - Pectobacterium atrosepticum 21A
KEGG pathway pato00362
Class: Metabolism > Xenobiotics biodegradation and metabolism
